Ubiquinone and other terpenoid-quinone biosynthesis in Lacticaseibacillus casei 5b
Subsystem of Lactobacillus casei 5b (Tjmoutinho/Lactobacillus), a genome-scale metabolic model of Lacticaseibacillus casei 5b. It holds 7 reactions and 6 genes.
The model file names no subsystems; reactions are grouped by the subsystem or pathway that their identifiers have in BiGG, VMH, KEGG or MetaCyc, so a group may be only a fragment of its pathway.

1. L-Tyrosine:2-oxoglutarate aminotransferase (rxn00527_c), EC 2.6.1.1, 2.6.1.5, 2.6.1.57
   2-Oxoglutarate + L-Tyrosine ⇌ L-Glutamate + p-hydroxyphenylpyruvate  (cytosol)
   Genes: (1378069_._5_._peg_._1084 or 1378069_._5_._peg_._173) or (1378069_._5_._peg_._1581 or 1378069_._5_._peg_._2303) or (1378069_._5_._peg_._1024 or 1378069_._5_._peg_._1034)

2. rxn03397_c, EC 2.1.1.201
   S-Adenosyl-L-methionine + 2-Octaprenyl-6-methoxy-1,4-benzoquinone → S-Adenosyl-homocysteine + H+ + 2-Octaprenyl-3-methyl-6-methoxy-1,4-benzoquinone  (cytosol)

3. 2-Octaprenyl-3-methyl-6-methoxy-1,4-benzoquinone ,NADPH2:oxygen oxidoreductase (rxn04139_c), EC 1.14.13.-
   NADPH + O2 + H+ + 2-Octaprenyl-3-methyl-6-methoxy-1,4-benzoquinone → H2O + NADP + 2-Octaprenyl-3-methyl-5-hydroxy-6-methoxy-1,4-benzoquinone  (cytosol)

4. 3-demethylubiquinone-9 3-o-methyltransferase (rxn11946_c), EC 2.1.1.64
   S-Adenosyl-L-methionine + 2-Octaprenyl-3-methyl-5-hydroxy-6-methoxy-1,4-benzoquinone → S-Adenosyl-homocysteine + H+ + Ubiquinone-8  (cytosol)

5. S-adenosyl-L-methionine:3-(all-trans-octaprenyl)benzene-1,2-diol 2-O-methyltransferase (rxn03395_c), EC 2.1.1.222
   S-Adenosyl-L-methionine + 2-Octaprenyl-6-hydroxyphenol → S-Adenosyl-homocysteine + H+ + 2-Octaprenyl-6-methoxyphenol  (cytosol)

6. all-trans-octaprenyl-diphosphate:4-hydroxybenzoate 3-octaprenyltransferase (rxn03893_c), EC 2.5.1.-, 2.5.1.39
   4-Hydroxybenzoate + Farnesylfarnesylgeraniol → PPi + H+ + 3-Octaprenyl-4-hydroxybenzoate  (cytosol)

7. 3-octaprenyl-4-hydroxybenzoate carboxy-lyase (rxn03393_c), EC 4.1.1.-
   H+ + 3-Octaprenyl-4-hydroxybenzoate → CO2 + 2-Octaprenylphenol  (cytosol)

Genes: 1378069_._5_._peg_._1084, 1378069_._5_._peg_._173, 1378069_._5_._peg_._1581, 1378069_._5_._peg_._2303, 1378069_._5_._peg_._1024, 1378069_._5_._peg_._1034